One subsystem of Generated by homology with MetaCyc database (JunGeng/Microbiota-D3), a genome-scale metabolic model of Roseburia hominis: 3 reactions and 2 genes.

1. dTDP kinase, EC 2.7.4.6
   ATP + dTDP → ADP + dTTP  (system)
   Genes: WP_014080972.1
   Rhea 27683; KEGG R02093

2. dCDP kinase, EC 2.7.4.6
   ATP + dCDP → ADP + dCTP  (system)
   Genes: WP_014080972.1
   Rhea 27679; KEGG R02326

3. dTMP synthase;thymidylate synthase;5,10-methylenetetrahydrofolate:dUMP C-methyltransferase, EC 2.1.1.45
   dUMP + (-)CH2H4folate → DIHYDROFOLATE-GLU-N + dTMP  (system)
   Genes: WP_014079056.1
   Rhea 12105; KEGG R02101

Genes: WP_014080972.1, WP_014079056.1

Subsystem: pyrimidine deoxyribonucleotides de novo biosynthesis IV